S90_minglc_871_04-11-2021 (andreas-wagner-uzh/community-assembly-2022): Riboflavin metabolism
Organism: an organism or community that the file does not name
5 reactions.
The model file names no subsystems; reactions are grouped by the subsystem or pathway that their identifiers have in BiGG, VMH, KEGG or MetaCyc, so a group may be only a fragment of its pathway.

- 3 H2O + GTP → PPi + for + 25drapp in the cytosol. GTP 7,8-8,9-dihydrolase (pyrophosphate-forming), no gene assigned.
- H2O + 25drapp → NH3 + 5apru in the cytosol. 2,5-Diamino-6-hydroxy-4-(5-phosphoribosylamino)-pyrimidine, no gene assigned.
- ru5p-D → for + db4p in the cytosol. 3,4-Dihydroxy-2-butanone 4-phosphate synthase, no gene assigned.
- CTP + Riboflavin → fmn + cdp in the cytosol. CTP:riboflavin 5'-phosphotransferase, no gene assigned.
- H2O + fmn → Phosphate + Riboflavin in the cytosol. Riboflavin-5-phosphate phosphohydrolase (acid optimum), no gene assigned.